MegaModel for ASV00044;seqs=695095;samples=947 from 1 members (ModelSEED/MicrobiomeNotebooks): Membrane Lipid Metabolism
Organism: Ruminococcus sp. 5_1_39BFAA
3 reactions and 2 genes.
The model file names no subsystems; reactions are grouped by the subsystem or pathway that their identifiers have in BiGG, VMH, KEGG or MetaCyc, so a group may be only a fragment of its pathway.

reaction | equation | compartment | EC | gene rule | PMID
ACOATA: Acetyl Coenzyme A Acp Transacylase | acyl carrier protein + Acetyl-CoA ⇌ Acetyl-ACP + Coenzyme A | cytosol | 2.3.1.38 | 457412.4.peg.689 | -
KAS14: beta-ketoacyl-ACP synthase | Acetyl-ACP + proton + Malonyl-[acyl-carrier protein] → acyl carrier protein + Acetoacetyl-ACP + Carbon dioxide | cytosol | 2.3.1.41 | 457412.4.peg.689 | -
MCOATA: Malonyl Coenzyme A-Acp Transacylase | acyl carrier protein + Malonyl-CoA ⇌ Coenzyme A + Malonyl-[acyl-carrier protein] | cytosol | 2.3.1.85 | 457412.4.peg.691 | -

Genes: 457412.4.peg.689, 457412.4.peg.691